# Carbon metabolism - Rhodococcus jostii
KEGG pathway rha01200
Organism: Rhodococcus jostii (Prokaryotes > Bacteria > Actinomycetota > Rhodococcus)
Genes are placed on KEGG's reference pathway by orthology. The organism may not use every step.
Class: Pathway map

Carbon metabolism is the most basic aspect of life. This map presents an overall view of central carbon metabolism, where the number of carbons is shown for each compound denoted by a circle, excluding a cofactor (CoA, CoM, THF, or THMPT) that is replaced by an asterisk. The map contains carbon utilization pathways of glycolysis (map00010), pentose phosphate pathway (map00030), and citrate cycle (map00020), and six known carbon fixation pathways (map00710 and map00720) as well as some pathways of methane metabolism (map00680). The six carbon fixation pathways are: (1) reductive pentose phosphate cycle (Calvin cycle) in plants and cyanobacteria that perform oxygenic photosynthesis, (2) reductive citrate cycle in photosynthetic green sulfur bacteria and some chemolithoautotrophs, (3) 3-hydroxypropionate bi-cycle in photosynthetic green nonsulfur bacteria, two variants of 4-hydroxybutyrate pathways in Crenarchaeota called (4) hydroxypropionate-hydroxybutyrate cycle and (5) dicarboxylate-hydroxybutyrate cycle, and (6) reductive acetyl-CoA pathway in methanogenic bacteria.

Pentose phosphate pathway (Pentose phosphate cycle) (module M00004, complete in this genome):
1) beta-D-Glucose 6-phosphate => D-Glucono-1,5-lactone 6-phosphate. beta-D-Glucose 6-phosphate + NADP+ <=> D-Glucono-1,5-lactone 6-phosphate + NADPH + H+ (R02736, EC 1.1.1.363, 1.1.1.49). Catalysed by glucose-6-phosphate 1-dehydrogenase: zwf1 (RHA1_ro00555), zwf2 (RHA1_ro02369), zwf3 (RHA1_ro05641), zwf4 (RHA1_ro07184), zwf5 (RHA1_ro11332). Alternatively: beta-D-Glucose 6-phosphate + NAD+ <=> D-Glucono-1,5-lactone 6-phosphate + NADH + H+ (R10907, EC 1.1.1.363). Catalysed by glucose-6-phosphate 1-dehydrogenase: zwf1, zwf2, zwf3, zwf4, zwf5.
2) D-Glucono-1,5-lactone 6-phosphate => 6-Phospho-D-gluconate. D-Glucono-1,5-lactone 6-phosphate + H2O <=> 6-Phospho-D-gluconate (R02035, EC 3.1.1.31). Catalysed by 6-phosphogluconolactonase: pgl (RHA1_ro07182).
3) 6-Phospho-D-gluconate => D-Ribulose 5-phosphate. 6-Phospho-D-gluconate + NADP+ <=> D-Ribulose 5-phosphate + CO2 + NADPH + H+ (R01528, EC 1.1.1.44). Catalysed by 6-phosphogluconate dehydrogenase: gnd1 (RHA1_ro00556), gnd2 (RHA1_ro03668), gnd3 (RHA1_ro07246), gnd4 (RHA1_ro11061), gnd5 (RHA1_ro11328). Alternatively: 6-Phospho-D-gluconate + NAD+ <=> D-Ribulose 5-phosphate + CO2 + NADH + H+ (R10221, EC 1.1.1.343). Catalysed by 6-phosphogluconate dehydrogenase: gnd1, gnd2, gnd3, gnd4, gnd5.
4) D-Ribulose 5-phosphate <=> D-Xylulose 5-phosphate (R01529, EC 5.1.3.1). Catalysed by ribulose-phosphate 3-epimerase: rpe (RHA1_ro07167).
5) From the product of step 3: D-Ribulose 5-phosphate <=> D-Ribose 5-phosphate. D-Ribose 5-phosphate <=> D-Ribulose 5-phosphate (R01056, EC 5.3.1.6). Catalysed by ribose 5-phosphate isomerase A: RHA1_ro02899; ribose 5-phosphate isomerase B: RHA1_ro01378.
6) D-Ribose 5-phosphate + D-Xylulose 5-phosphate <=> Sedoheptulose 7-phosphate + D-Glyceraldehyde 3-phosphate. Sedoheptulose 7-phosphate + D-Glyceraldehyde 3-phosphate <=> D-Ribose 5-phosphate + D-Xylulose 5-phosphate (R01641, EC 2.2.1.1). Catalysed by transketolase: RHA1_ro00814, RHA1_ro00815, RHA1_ro03843, RHA1_ro03844, RHA1_ro07186.
7) Sedoheptulose 7-phosphate + D-Glyceraldehyde 3-phosphate <=> D-Erythrose 4-phosphate + D-Fructose 6-phosphate (R08575, EC 2.2.1.2). Catalysed by transaldolase: tal (RHA1_ro07185), RHA1_ro08277.
8) D-Erythrose 4-phosphate + D-Xylulose 5-phosphate <=> D-Fructose 6-phosphate + D-Glyceraldehyde 3-phosphate. D-Fructose 6-phosphate + D-Glyceraldehyde 3-phosphate <=> D-Erythrose 4-phosphate + D-Xylulose 5-phosphate (R01067, EC 2.2.1.1). Catalysed by transketolase: RHA1_ro00814, RHA1_ro00815, RHA1_ro03843, RHA1_ro03844, RHA1_ro07186.
9) D-Fructose 6-phosphate <=> alpha-D-Glucose 6-phosphate. alpha-D-Glucose 6-phosphate <=> D-Fructose 6-phosphate (R13199, EC 5.3.1.9). Catalysed by glucose-6-phosphate isomerase: RHA1_ro05567, pgi1 (RHA1_ro11063), pgi2 (RHA1_ro11167), pgi3 (RHA1_ro11327).
10) alpha-D-Glucose 6-phosphate <=> beta-D-Glucose 6-phosphate (R02739, EC 5.3.1.9). Catalysed by glucose-6-phosphate isomerase: RHA1_ro05567, pgi1, pgi2, pgi3.

Glycolysis (Embden-Meyerhof pathway), glucose => pyruvate (module M00001, complete in this genome):
1) alpha-D-Glucose => alpha-D-Glucose 6-phosphate. ATP + alpha-D-Glucose <=> ADP + alpha-D-Glucose 6-phosphate (R01786, EC 2.7.1.2). Catalysed by glucokinase: RHA1_ro01116, RHA1_ro01359, RHA1_ro04278, RHA1_ro05185. Alternatively: Polyphosphate + alpha-D-Glucose <=> Polyphosphate + alpha-D-Glucose 6-phosphate (R02189, EC 2.7.1.63). Catalysed by polyphosphate glucokinase: RHA1_ro06824.
2) alpha-D-Glucose 6-phosphate <=> D-Fructose 6-phosphate. Reaction R13199 (RHA1_ro05567, pgi1, pgi2, pgi3), as in step 9 of module M00004.
3) D-Fructose 6-phosphate => D-Fructose 1,6-bisphosphate. ATP + D-Fructose 6-phosphate <=> ADP + D-Fructose 1,6-bisphosphate (R00756, EC 2.7.1.11). Catalysed by 6-phosphofructokinase 2: RHA1_ro00056; ATP-dependent phosphofructokinase / diphosphate-dependent phosphofructokinase: pfkA (RHA1_ro06479).
4) D-Fructose 1,6-bisphosphate <=> Glycerone phosphate + D-Glyceraldehyde 3-phosphate (R01068, EC 4.1.2.13). Catalysed by fructose-bisphosphate aldolase, class II: fba (RHA1_ro05536).
5) Glycerone phosphate <=> D-Glyceraldehyde 3-phosphate. D-Glyceraldehyde 3-phosphate <=> Glycerone phosphate (R01015, EC 5.3.1.1). Catalysed by triosephosphate isomerase (TIM): tpiA (RHA1_ro07179).
6) D-Glyceraldehyde 3-phosphate <=> 3-Phospho-D-glyceroyl phosphate. D-Glyceraldehyde 3-phosphate + Orthophosphate + NAD+ <=> 3-Phospho-D-glyceroyl phosphate + NADH + H+ (R01061, EC 1.2.1.12). Catalysed by glyceraldehyde 3-phosphate dehydrogenase (phosphorylating): gap1 (RHA1_ro03427), gap2 (RHA1_ro07177).
7) 3-Phospho-D-glyceroyl phosphate <=> 3-Phospho-D-glycerate. ATP + 3-Phospho-D-glycerate <=> ADP + 3-Phospho-D-glyceroyl phosphate (R01512, EC 2.7.2.3). Catalysed by phosphoglycerate kinase: pgk (RHA1_ro07178).
8) 3-Phospho-D-glycerate <=> 2-Phospho-D-glycerate. 2-Phospho-D-glycerate <=> 3-Phospho-D-glycerate (R01518, EC 5.4.2.11). Catalysed by 2,3-bisphosphoglycerate-dependent phosphoglycerate mutase: gpmA (RHA1_ro02070).
9) 2-Phospho-D-glycerate <=> Phosphoenolpyruvate. 2-Phospho-D-glycerate <=> Phosphoenolpyruvate + H2O (R00658, EC 4.2.1.11). Catalysed by enolase 1/2/3: eno (RHA1_ro05777).
10) Phosphoenolpyruvate => Pyruvate. ATP + Pyruvate <=> ADP + Phosphoenolpyruvate (R00200, EC 2.7.1.40). Catalysed by pyruvate kinase: pyk1 (RHA1_ro01007), pyk2 (RHA1_ro02565), pyk3 (RHA1_ro03221), pyk4 (RHA1_ro04800).

Citrate cycle (TCA cycle, Krebs cycle) (module M00009, complete in this genome):
1) Acetyl-CoA + Oxaloacetate <=> Citrate. Citrate + CoA <=> Acetyl-CoA + H2O + Oxaloacetate (R00351, EC 2.3.3.1). Catalysed by citrate synthase: citA1 (RHA1_ro00355), RHA1_ro01610, citA2 (RHA1_ro04993), RHA1_ro04998, RHA1_ro06955, citA3 (RHA1_ro08450), citA4 (RHA1_ro08812).
2) Citrate => Isocitrate. Citrate <=> cis-Aconitate + H2O (R01325, EC 4.2.1.3). Catalysed by aconitate hydratase: acnA1 (RHA1_ro02399), acnA2 (RHA1_ro07207), acnA3 (RHA1_ro08266). Then: Isocitrate <=> cis-Aconitate + H2O (R01900, EC 4.2.1.3). Catalysed by aconitate hydratase: acnA1, acnA2, acnA3. Alternatively: Citrate <=> Isocitrate (R01324, EC 4.2.1.3). Catalysed by aconitate hydratase: acnA1, acnA2, acnA3.
3) Isocitrate => 2-Oxoglutarate. Isocitrate + NADP+ <=> Oxalosuccinate + NADPH + H+ (R01899, EC 1.1.1.42). Catalysed by isocitrate dehydrogenase: RHA1_ro00618, RHA1_ro06238. Then: Oxalosuccinate <=> 2-Oxoglutarate + CO2 (R00268, EC 1.1.1.42). Catalysed by isocitrate dehydrogenase: RHA1_ro00618, RHA1_ro06238. Alternatively: Isocitrate + NADP+ <=> 2-Oxoglutarate + CO2 + NADPH + H+ (R00267, EC 1.1.1.42). Catalysed by isocitrate dehydrogenase: RHA1_ro00618, RHA1_ro06238.
4) 2-Oxoglutarate + Enzyme N6-(lipoyl)lysine => [Dihydrolipoyllysine-residue succinyltransferase] S-succinyldihydrolipoyllysine. 2-Oxoglutarate + Thiamin diphosphate <=> 3-Carboxy-1-hydroxypropyl-ThPP + CO2 (R00621, EC 1.2.4.2). Catalysed by multifunctional 2-oxoglutarate metabolism enzyme: odhA (RHA1_ro06012). Then: 3-Carboxy-1-hydroxypropyl-ThPP + Enzyme N6-(lipoyl)lysine <=> [Dihydrolipoyllysine-residue succinyltransferase] S-succinyldihydrolipoyllysine + Thiamin diphosphate (R03316, EC 1.2.4.2). Catalysed by multifunctional 2-oxoglutarate metabolism enzyme: odhA. Alternatively: 2-Oxoglutarate + Enzyme N6-(lipoyl)lysine <=> [Dihydrolipoyllysine-residue succinyltransferase] S-succinyldihydrolipoyllysine + CO2 (R01700, EC 1.2.4.2). Catalysed by multifunctional 2-oxoglutarate metabolism enzyme: odhA.
5) [Dihydrolipoyllysine-residue succinyltransferase] S-succinyldihydrolipoyllysine => Succinyl-CoA + Enzyme N6-(dihydrolipoyl)lysine. Succinyl-CoA + Enzyme N6-(dihydrolipoyl)lysine <=> CoA + [Dihydrolipoyllysine-residue succinyltransferase] S-succinyldihydrolipoyllysine (R02570, EC 2.3.1.61). Catalysed by 2-oxoglutarate dehydrogenase E2 component (dihydrolipoamide succinyltransferase): RHA1_ro00543; multifunctional 2-oxoglutarate metabolism enzyme: odhA.
6) Enzyme N6-(dihydrolipoyl)lysine => Enzyme N6-(lipoyl)lysine. Enzyme N6-(dihydrolipoyl)lysine + NAD+ <=> Enzyme N6-(lipoyl)lysine + NADH + H+ (R07618, EC 1.8.1.4). Catalysed by dihydrolipoyl dehydrogenase: dldH1 (RHA1_ro02140), dldH2 (RHA1_ro02927), dldH3 (RHA1_ro03318), dldH4 (RHA1_ro03377), lpdA (RHA1_ro11024).
- Alternative to steps 4-5: 2-Oxoglutarate <=> Succinyl-CoA. 2 Reduced ferredoxin + Succinyl-CoA + CO2 + 2 H+ <=> 2 Oxidized ferredoxin + 2-Oxoglutarate + CoA (R01197, EC 1.2.7.11, 1.2.7.3). Catalysed by 2-oxoglutarate/2-oxoacid ferredoxin oxidoreductase subunit alpha: RHA1_ro02390; 2-oxoglutarate/2-oxoacid ferredoxin oxidoreductase subunit beta: RHA1_ro02389.
7) Succinyl-CoA <=> Succinate. ATP + Succinate + CoA <=> ADP + Orthophosphate + Succinyl-CoA (R00405, EC 6.2.1.5). Catalysed by succinyl-CoA synthetase alpha subunit: sucD (RHA1_ro05574); succinyl-CoA synthetase beta subunit: sucC (RHA1_ro05573). Alternatively: Succinyl-CoA + Acetate <=> Acetyl-CoA + Succinate (R10343, EC 2.8.3.18). Catalysed by succinyl-CoA:acetate CoA-transferase: RHA1_ro03558, RHA1_ro10175.
8) Succinate <=> Fumarate. Quinone + Succinate <=> Hydroquinone + Fumarate (R02164, EC 1.3.5.1). Catalysed by succinate dehydrogenase flavoprotein subunit: sdhA1 (RHA1_ro01049), sdhA2 (RHA1_ro06246), RHA1_ro08827; succinate dehydrogenase iron-sulfur subunit: sdhB1 (RHA1_ro01048), sdhB2 (RHA1_ro06245), RHA1_ro08268, sdhB3 (RHA1_ro08828); succinate dehydrogenase cytochrome b subunit: RHA1_ro06248, sdhC (RHA1_ro08826); succinate dehydrogenase membrane anchor subunit: RHA1_ro06247.
9) Fumarate <=> (S)-Malate. (S)-Malate <=> Fumarate + H2O (R01082, EC 4.2.1.2). Catalysed by fumarate hydratase, class I: RHA1_ro05899; fumarate hydratase, class II: fumC (RHA1_ro05864).
10) (S)-Malate => Oxaloacetate. (S)-Malate + NAD+ <=> Oxaloacetate + NADH + H+ (R00342, EC 1.1.1.37). Catalysed by malate dehydrogenase: mdh (RHA1_ro06244). Alternatively: (S)-Malate + Quinone <=> Oxaloacetate + Hydroquinone (R00361, EC 1.1.5.4). Catalysed by malate dehydrogenase (quinone): RHA1_ro06612.

Formaldehyde assimilation, ribulose monophosphate pathway (module M00345, complete in this genome):
1) D-Ribulose 5-phosphate + Formaldehyde <=> D-arabino-Hex-3-ulose 6-phosphate (R05338, EC 4.1.2.43). Catalysed by 3-hexulose-6-phosphate synthase: RHA1_ro11329.
2) D-arabino-Hex-3-ulose 6-phosphate <=> D-Fructose 6-phosphate (R05339, EC 5.3.1.27). Catalysed by 6-phospho-3-hexuloisomerase: RHA1_ro00488, RHA1_ro11330.
3) D-Fructose 6-phosphate => D-Fructose 1,6-bisphosphate. Reaction R00756 (RHA1_ro00056, pfkA), as in step 3 of module M00001.
4) D-Fructose 1,6-bisphosphate <=> D-Glyceraldehyde 3-phosphate. Reaction R01068 (fba), as in step 4 of module M00001.

Glyoxylate cycle (module M00012, complete in this genome):
1) Acetyl-CoA + Oxaloacetate <=> Citrate. Reaction R00351 (citA1, RHA1_ro01610, citA2, RHA1_ro04998, RHA1_ro06955, citA3, citA4), as in step 1 of module M00009.
2) Citrate => cis-Aconitate. Reaction R01325 (acnA1, acnA2, acnA3), as in step 2 of module M00009.
3) cis-Aconitate => Isocitrate. Reaction R01900 (acnA1, acnA2, acnA3), as in step 2 of module M00009.
4) Isocitrate => Glyoxylate. Isocitrate <=> Succinate + Glyoxylate (R00479, EC 4.1.3.1). Catalysed by isocitrate/methylisocitrate lyase: RHA1_ro02122.
5) Acetyl-CoA + Glyoxylate <=> (S)-Malate. (S)-Malate + CoA <=> Acetyl-CoA + H2O + Glyoxylate (R00472, EC 2.3.3.9). Catalysed by malate synthase: glcB (RHA1_ro00899), RHA1_ro02564.
6) (S)-Malate <=> Oxaloacetate. Reaction R00342 (mdh), as in step 10 of module M00009.

Entner-Doudoroff pathway, glucose-6P => glyceraldehyde-3P + pyruvate (module M00008, complete in this genome):
1) beta-D-Glucose 6-phosphate => D-Glucono-1,5-lactone 6-phosphate. Reaction R02736 (zwf1, zwf2, zwf3, zwf4, zwf5), as in step 1 of module M00004.
2) D-Glucono-1,5-lactone 6-phosphate => 6-Phospho-D-gluconate. Reaction R02035 (pgl), as in step 2 of module M00004.
3) 6-Phospho-D-gluconate => 2-Dehydro-3-deoxy-6-phospho-D-gluconate. 6-Phospho-D-gluconate <=> 2-Dehydro-3-deoxy-6-phospho-D-gluconate + H2O (R02036, EC 4.2.1.12). Catalysed by phosphogluconate dehydratase: edd (RHA1_ro02368).
4) 2-Dehydro-3-deoxy-6-phospho-D-gluconate <=> D-Glyceraldehyde 3-phosphate + Pyruvate (R05605, EC 4.1.2.14). Catalysed by 2-dehydro-3-deoxyphosphogluconate aldolase / (4S)-4-hydroxy-2-oxoglutarate aldolase: RHA1_ro02367, RHA1_ro02464, RHA1_ro02786.

Glycine cleavage system (module M00621, complete in this genome):
1) Glycine + Lipoylprotein <=> [Protein]-S8-aminomethyldihydrolipoyllysine + CO2 (R03425, EC 1.4.4.2). Catalysed by glycine cleavage system P protein (glycine dehydrogenase): gcvP1 (RHA1_ro00902), gcvP2 (RHA1_ro02930); glycine cleavage system P protein (glycine dehydrogenase) subunit 1: gcvPa (RHA1_ro08467); glycine cleavage system P protein (glycine dehydrogenase) subunit 2: gcvPb (RHA1_ro08466).
2) [Protein]-S8-aminomethyldihydrolipoyllysine + Tetrahydrofolate <=> Dihydrolipoylprotein + 5,10-Methylenetetrahydrofolate + Ammonia (R04125, EC 2.1.2.10). Catalysed by glycine cleavage system T protein (aminomethyltransferase): gcvT1 (RHA1_ro01148), gcvT2 (RHA1_ro02931).
3) Dihydrolipoylprotein => Lipoylprotein. Dihydrolipoylprotein + NAD+ <=> Lipoylprotein + NADH + H+ (R03815, EC 1.8.1.4). Catalysed by dihydrolipoyl dehydrogenase: dldH1, dldH2, dldH3, dldH4, lpdA.
4) From the substrate of step 2: Glycine + Tetrahydrofolate => Ammonia + 5,10-Methylenetetrahydrofolate. Glycine + Tetrahydrofolate + NAD+ <=> 5,10-Methylenetetrahydrofolate + Ammonia + CO2 + NADH + H+ (R01221, EC 1.4.1.27). Catalysed by glycine cleavage system P protein (glycine dehydrogenase): gcvP1, gcvP2; glycine cleavage system P protein (glycine dehydrogenase) subunit 1: gcvPa; glycine cleavage system P protein (glycine dehydrogenase) subunit 2: gcvPb; dihydrolipoyl dehydrogenase: dldH1, dldH2, dldH3, dldH4, lpdA; glycine cleavage system T protein (aminomethyltransferase): gcvT1, gcvT2; glycine cleavage system H protein: gcvH (RHA1_ro00907), RHA1_ro01827, RHA1_ro02932.

Serine biosynthesis, glycerate-3P => serine (module M00020, complete in this genome):
1) 3-Phospho-D-glycerate => 3-Phosphonooxypyruvate. 3-Phospho-D-glycerate + NAD+ <=> 3-Phosphonooxypyruvate + NADH + H+ (R01513, EC 1.1.1.95). Catalysed by D-3-phosphoglycerate dehydrogenase / 2-oxoglutarate reductase: serA1 (RHA1_ro02903), serA2 (RHA1_ro06489), RHA1_ro08891.
2) 3-Phosphonooxypyruvate => O-Phospho-L-serine. O-Phospho-L-serine + 2-Oxoglutarate <=> 3-Phosphonooxypyruvate + L-Glutamate (R04173, EC 2.6.1.52). Catalysed by phosphoserine aminotransferase: serC (RHA1_ro04992).
3) O-Phospho-L-serine => L-Serine. O-Phospho-L-serine + H2O <=> L-Serine + Orthophosphate (R00582, EC 3.1.3.3). Catalysed by phosphoserine phosphatase: serB (RHA1_ro06447).

Propanoyl-CoA metabolism, propanoyl-CoA => succinyl-CoA (module M00741, complete in this genome):
1) Propanoyl-CoA => (S)-Methylmalonyl-CoA. ATP + Propanoyl-CoA + HCO3- <=> ADP + Orthophosphate + (S)-Methylmalonyl-CoA (R01859, EC 6.4.1.3). Catalysed by propionyl-CoA carboxylase alpha subunit: RHA1_ro01930; acetyl-CoA/propionyl-CoA/long-chain acyl-CoA carboxylase, biotin carboxylase, biotin carboxyl carrier protein: RHA1_ro03742, RHA1_ro06282, RHA1_ro08921; acetyl-CoA/propionyl-CoA carboxylase carboxyl transferase subunit: pccB1 (RHA1_ro01202); propionyl-CoA/long-chain acyl-CoA carboxylase carboxyl transferase subunit: RHA1_ro03744, RHA1_ro06292, pccB2 (RHA1_ro08919); acyl-CoA carboxylase epsilon subunit: RHA1_ro06291.
2) (S)-Methylmalonyl-CoA => (R)-Methylmalonyl-CoA. (R)-Methylmalonyl-CoA <=> (S)-Methylmalonyl-CoA (R02765, EC 5.1.99.1). Catalysed by methylmalonyl-CoA/ethylmalonyl-CoA epimerase: RHA1_ro01456.
3) (R)-Methylmalonyl-CoA <=> Succinyl-CoA (R00833, EC 5.4.99.2). Catalysed by methylmalonyl-CoA mutase: mutA (RHA1_ro07233), mutB (RHA1_ro07234).

Cysteine biosynthesis, serine => cysteine (module M00021, complete in this genome):
1) L-Serine => O-Acetyl-L-serine. L-Serine + Acetyl-CoA <=> O-Acetyl-L-serine + CoA (R00586, EC 2.3.1.30). Catalysed by serine O-acetyltransferase: RHA1_ro05440.
2) O-Acetyl-L-serine + Hydrogen sulfide => L-Cysteine. O-Acetyl-L-serine + Hydrogen sulfide <=> L-Cysteine + Acetate (R00897, EC 2.5.1.47). Catalysed by cysteine synthase: RHA1_ro02027, RHA1_ro10436.

Phosphate acetyltransferase-acetate kinase pathway, acetyl-CoA => acetate (module M00579, complete in this genome):
1) Acetyl-CoA <=> Acetyl phosphate. Acetyl-CoA + Orthophosphate <=> CoA + Acetyl phosphate (R00230, EC 2.3.1.8). Catalysed by phosphate acetyltransferase: pta (RHA1_ro02197).
2) Acetyl phosphate <=> Acetate. ATP + Acetate <=> ADP + Acetyl phosphate (R00315, EC 2.7.2.1). Catalysed by acetate kinase: askA (RHA1_ro02196).

Reductive pentose phosphate cycle (Calvin cycle) (module M00165, partly present):
1) CO2 + D-Ribulose 1,5-bisphosphate => 3-Phospho-D-glycerate. Reaction R00024. No gene is listed for this step.
2) 3-Phospho-D-glycerate <=> 3-Phospho-D-glyceroyl phosphate. Reaction R01512 (pgk), as in step 7 of module M00001.
3) 3-Phospho-D-glyceroyl phosphate <=> D-Glyceraldehyde 3-phosphate. Reaction R01061 (gap1, gap2), as in step 6 of module M00001.
4) D-Glyceraldehyde 3-phosphate <=> Glycerone phosphate. Reaction R01015 (tpiA), as in step 5 of module M00001.
5) D-Glyceraldehyde 3-phosphate + Glycerone phosphate <=> D-Fructose 1,6-bisphosphate. Reaction R01068 (fba), as in step 4 of module M00001.
6) D-Fructose 1,6-bisphosphate => D-Fructose 6-phosphate. D-Fructose 1,6-bisphosphate + H2O <=> D-Fructose 6-phosphate + Orthophosphate (R00762, EC 3.1.3.11). Catalysed by fructose-1,6-bisphosphatase II: glpX (RHA1_ro05865).
7) D-Fructose 6-phosphate + D-Glyceraldehyde 3-phosphate <=> D-Erythrose 4-phosphate + D-Xylulose 5-phosphate. Reaction R01067 (RHA1_ro00814, RHA1_ro00815, RHA1_ro03843, RHA1_ro03844, RHA1_ro07186), as in step 8 of module M00004.
8) D-Erythrose 4-phosphate + Glycerone phosphate => Sedoheptulose 1,7-bisphosphate. Sedoheptulose 1,7-bisphosphate <=> Glycerone phosphate + D-Erythrose 4-phosphate (R01829, EC 4.1.2.13). Catalysed by fructose-bisphosphate aldolase, class II: fba.
9) From the product of step 7: D-Erythrose 4-phosphate + D-Fructose 6-phosphate <=> Sedoheptulose 7-phosphate + D-Glyceraldehyde 3-phosphate. Reaction R08575 (tal, RHA1_ro08277), as in step 7 of module M00004.
10) From the product of step 8: Sedoheptulose 1,7-bisphosphate => Sedoheptulose 7-phosphate. Reaction R01845. No gene is listed for this step.
11) Sedoheptulose 7-phosphate + D-Glyceraldehyde 3-phosphate <=> D-Ribose 5-phosphate + D-Xylulose 5-phosphate. Reaction R01641 (RHA1_ro00814, RHA1_ro00815, RHA1_ro03843, RHA1_ro03844, RHA1_ro07186), as in step 6 of module M00004.
12) D-Ribose 5-phosphate <=> D-Ribulose 5-phosphate. Reaction R01056 (RHA1_ro02899, RHA1_ro01378), as in step 5 of module M00004.
13) From the product of step 11: D-Xylulose 5-phosphate <=> D-Ribulose 5-phosphate. Reaction R01529 (rpe), as in step 4 of module M00004.
14) D-Ribulose 5-phosphate => D-Ribulose 1,5-bisphosphate. Reaction R01523. No gene is listed for this step.

Reductive citrate cycle (Arnon-Buchanan cycle) (module M00173, partly present):
1) Acetyl-CoA <=> Pyruvate. 2 Reduced ferredoxin + Acetyl-CoA + CO2 + 2 H+ <=> 2 Oxidized ferredoxin + Pyruvate + CoA (R01196, EC 1.2.7.11). Catalysed by 2-oxoglutarate/2-oxoacid ferredoxin oxidoreductase subunit alpha: RHA1_ro02390; 2-oxoglutarate/2-oxoacid ferredoxin oxidoreductase subunit beta: RHA1_ro02389.
2) Pyruvate => Phosphoenolpyruvate. Reaction R00199 or R00206. No gene is listed for this step.
3) Phosphoenolpyruvate => Oxaloacetate. Orthophosphate + Oxaloacetate <=> H2O + Phosphoenolpyruvate + CO2 (R00345, EC 4.1.1.31). Catalysed by phosphoenolpyruvate carboxylase: ppc (RHA1_ro07181).
- Alternative to steps 2-3: Pyruvate => Oxaloacetate. ATP + Pyruvate + HCO3- <=> ADP + Orthophosphate + Oxaloacetate (R00344, EC 6.4.1.1). Catalysed by pyruvate carboxylase: pycA (RHA1_ro06517).
4) Oxaloacetate <=> (S)-Malate. Reaction R00342 (mdh), as in step 10 of module M00009.
5) (S)-Malate <=> Fumarate. Reaction R01082 (RHA1_ro05899, fumC), as in step 9 of module M00009.
6) Fumarate <=> Succinate. Reaction R02164 (sdhA1, sdhA2, RHA1_ro08827, sdhB1, sdhB2, RHA1_ro08268, sdhB3, RHA1_ro06248, sdhC, RHA1_ro06247), as in step 8 of module M00009.
7) Succinate <=> Succinyl-CoA. Reaction R00405 (sucD, sucC), as in step 7 of module M00009.
8) Succinyl-CoA <=> 2-Oxoglutarate. Reaction R01197 (RHA1_ro02390, RHA1_ro02389), as in the alternative to steps 4-5 of module M00009.
9) 2-Oxoglutarate <=> Isocitrate. Reaction R00267 (RHA1_ro00618, RHA1_ro06238), as in step 3 of module M00009.
10) Isocitrate => cis-Aconitate. Reaction R01900 (acnA1, acnA2, acnA3), as in step 2 of module M00009.
11) cis-Aconitate => Citrate. Reaction R01325 (acnA1, acnA2, acnA3), as in step 2 of module M00009.
12) Citrate => (3S)-Citryl-CoA. Reaction R01322. No gene is listed for this step.
13) (3S)-Citryl-CoA => Oxaloacetate + Acetyl-CoA. Reaction R00354. No gene is listed for this step.

Further reactions:
- Acetyl-CoA => Malonyl-CoA. ATP + Acetyl-CoA + HCO3- <=> ADP + Orthophosphate + Malonyl-CoA (R00742, EC 6.4.1.2). Catalysed by acetyl-CoA carboxylase, biotin carboxylase subunit: accC2 (RHA1_ro10399); acetyl-CoA/propionyl-CoA/long-chain acyl-CoA carboxylase, biotin carboxylase, biotin carboxyl carrier protein: RHA1_ro03742, RHA1_ro06282, RHA1_ro08921; acetyl-CoA/propionyl-CoA carboxylase carboxyl transferase subunit: pccB1.
- 3-Hydroxypropionyl-CoA => Propenoyl-CoA. 3-Hydroxypropionyl-CoA <=> Propenoyl-CoA + H2O (R03045, EC 4.2.1.17). Catalysed by 3-hydroxyacyl-CoA dehydrogenase / enoyl-CoA hydratase / 3-hydroxybutyryl-CoA epimerase: fadB1 (RHA1_ro04205), fadB2 (RHA1_ro06116).
- Crotonoyl-CoA <=> (S)-3-Hydroxybutanoyl-CoA. (S)-3-Hydroxybutanoyl-CoA <=> Crotonoyl-CoA + H2O (R03026, EC 4.2.1.150, 4.2.1.17). Catalysed by short-chain-enoyl-CoA hydratase: RHA1_ro11035; 3-hydroxyacyl-CoA dehydrogenase / enoyl-CoA hydratase / 3-hydroxybutyryl-CoA epimerase: fadB1, fadB2.
- (S)-3-Hydroxybutanoyl-CoA <=> Acetoacetyl-CoA. (S)-3-Hydroxybutanoyl-CoA + NAD+ <=> Acetoacetyl-CoA + NADH + H+ (R01975, EC 1.1.1.35). Catalysed by 3-hydroxyacyl-CoA dehydrogenase / enoyl-CoA hydratase / 3-hydroxybutyryl-CoA epimerase: fadB1, fadB2.
- Acetoacetyl-CoA <=> Acetyl-CoA. 2 Acetyl-CoA <=> CoA + Acetoacetyl-CoA (R00238, EC 2.3.1.9). Catalysed by acetyl-CoA C-acetyltransferase: RHA1_ro00399, pcaF (RHA1_ro01340), RHA1_ro01455, RHA1_ro01623, RHA1_ro01876, catF (RHA1_ro02517), RHA1_ro02734, RHA1_ro03022, RHA1_ro03024, RHA1_ro03391, RHA1_ro03460, RHA1_ro03892, RHA1_ro04204, RHA1_ro04599, RHA1_ro04678, RHA1_ro04683, RHA1_ro05200, RHA1_ro05257, RHA1_ro05686, RHA1_ro05815, RHA1_ro05841, RHA1_ro06115, RHA1_ro08871.
- (2S)-Ethylmalonyl-CoA <=> (2R)-Ethylmalonyl-CoA (R09979, EC 5.1.99.1). Catalysed by methylmalonyl-CoA/ethylmalonyl-CoA epimerase: RHA1_ro01456.
- Hydrogen peroxide => Oxygen. 2 Hydrogen peroxide <=> Oxygen + 2 H2O (R00009, EC 1.11.1.6). Catalysed by catalase: katA (RHA1_ro00439), RHA1_ro00603, RHA1_ro03419, RHA1_ro04309, RHA1_ro05836, RHA1_ro05938, RHA1_ro08262.
- Glycine => L-Serine. 5,10-Methylenetetrahydrofolate + Glycine + H2O <=> Tetrahydrofolate + L-Serine (R00945, EC 2.1.2.1). Catalysed by glycine hydroxymethyltransferase: glyA1 (RHA1_ro01820), glyA2 (RHA1_ro02933), glyA3 (RHA1_ro05335), glyA4 (RHA1_ro05859).
- (S)-Malate <=> Pyruvate. (S)-Malate + NAD+ <=> Pyruvate + CO2 + NADH + H+ (R00214, EC 1.1.1.38). Catalysed by malate dehydrogenase (oxaloacetate-decarboxylating): RHA1_ro00492, RHA1_ro02571, RHA1_ro06000, RHA1_ro08928, RHA1_ro11316.
- Acetate => Acetyl-CoA. ATP + Acetate + CoA <=> AMP + Diphosphate + Acetyl-CoA (R00235, EC 6.2.1.1). Catalysed by acetyl-CoA synthetase: acsA1 (RHA1_ro01619), RHA1_ro02673, acsA2 (RHA1_ro04332), RHA1_ro06598, RHA1_ro08189, acsA3 (RHA1_ro08877), RHA1_ro10183, RHA1_ro11190.
- 10-Formyltetrahydrofolate => 5,10-Methenyltetrahydrofolate. 5,10-Methenyltetrahydrofolate + H2O <=> 10-Formyltetrahydrofolate + H+ (R01655, EC 3.5.4.9). Catalysed by methylenetetrahydrofolate dehydrogenase (NADP+) / methenyltetrahydrofolate cyclohydrolase: RHA1_ro01817, folD (RHA1_ro06234); methenyltetrahydrofolate cyclohydrolase: RHA1_ro01816.
- 5,10-Methenyltetrahydrofolate => 5,10-Methylenetetrahydrofolate. 5,10-Methylenetetrahydrofolate + NADP+ <=> 5,10-Methenyltetrahydrofolate + NADPH (R01220, EC 1.5.1.5). Catalysed by methylenetetrahydrofolate dehydrogenase (NADP+) / methenyltetrahydrofolate cyclohydrolase: RHA1_ro01817, folD.
- 5,10-Methylenetetrahydrofolate => 5-Methyltetrahydrofolate. 5-Methyltetrahydrofolate + NAD+ <=> 5,10-Methylenetetrahydrofolate + NADH + H+ (R07168, EC 1.5.1.54). Catalysed by methylenetetrahydrofolate reductase (NADH): RHA1_ro01105.
- Propanoyl-CoA => Propenoyl-CoA. Propanoyl-CoA + Oxygen <=> Propenoyl-CoA + Hydrogen peroxide (R12356, EC 1.3.3.6). Catalysed by acyl-CoA oxidase: RHA1_ro02047.
- 3-Oxopropanoate => Acetyl-CoA. 3-Oxopropanoate + CoA + NAD+ <=> Acetyl-CoA + CO2 + NADH + H+ (R00705, EC 1.2.1.18, 1.2.1.27). Catalysed by malonate-semialdehyde dehydrogenase (acetylating) / methylmalonate-semialdehyde dehydrogenase: mmsA1 (RHA1_ro01357), mmsA2 (RHA1_ro01542), mmsA3 (RHA1_ro04468), RHA1_ro04548, RHA1_ro10225.
- 3-Oxopropanoate => Acetyl-CoA. 3-Oxopropanoate + CoA + NADP+ <=> Acetyl-CoA + CO2 + NADPH + H+ (R00706, EC 1.2.1.18). Catalysed by malonate-semialdehyde dehydrogenase (acetylating) / methylmalonate-semialdehyde dehydrogenase: mmsA1, mmsA2, mmsA3, RHA1_ro04548, RHA1_ro10225.
- 2-Dehydro-3-deoxy-D-gluconate => 2-Dehydro-3-deoxy-6-phospho-D-gluconate. ATP + 2-Dehydro-3-deoxy-D-gluconate <=> ADP + 2-Dehydro-3-deoxy-6-phospho-D-gluconate (R01541, EC 2.7.1.45). Catalysed by 2-dehydro-3-deoxygluconokinase: RHA1_ro02459, RHA1_ro02785.
- Glycerone => Glycerone phosphate. ATP + Glycerone <=> ADP + Glycerone phosphate (R01011, EC 2.7.1.29). Catalysed by triose/dihydroxyacetone kinase / FAD-AMP lyase (cyclizing): RHA1_ro01844.
- D-Ribose 5-phosphate <=> 5-Phospho-alpha-D-ribose 1-diphosphate. ATP + D-Ribose 5-phosphate <=> AMP + 5-Phospho-alpha-D-ribose 1-diphosphate (R01049, EC 2.7.6.1). Catalysed by ribose-phosphate pyrophosphokinase: prsA (RHA1_ro05723).
- 2-Oxoglutarate <=> L-Glutamate. L-Glutamate + NADP+ + H2O <=> 2-Oxoglutarate + Ammonia + NADPH + H+ (R00248, EC 1.4.1.3). Catalysed by glutamate dehydrogenase (NAD(P)+): gdhA1 (RHA1_ro00339), dghA (RHA1_ro00573), RHA1_ro03288, gdhA3 (RHA1_ro08786).
- (Z)-But-2-ene-1,2,3-tricarboxylate <=> (2S,3R)-3-Hydroxybutane-1,2,3-tricarboxylate. (2S,3R)-3-Hydroxybutane-1,2,3-tricarboxylate <=> (Z)-But-2-ene-1,2,3-tricarboxylate + H2O (R04425, EC 4.2.1.99). Catalysed by aconitate hydratase A / 2-methylisocitrate dehydratase: acnA2, acnA3.
- Pyruvate => Acetyl-CoA. Pyruvate + CoA + NAD+ <=> Acetyl-CoA + CO2 + NADH + H+ (R00209, EC 1.2.1.104). Catalysed by pyruvate dehydrogenase E1 component: RHA1_ro00542, aceE1 (RHA1_ro01197), aceE2 (RHA1_ro02566), RHA1_ro03305; dihydrolipoyl dehydrogenase: dldH1, dldH2, dldH3, dldH4, lpdA; pyruvate dehydrogenase E2 component (dihydrolipoyllysine-residue acetyltransferase): RHA1_ro01151, sucB (RHA1_ro11029).
- Butanoyl-CoA => Crotonoyl-CoA. Butanoyl-CoA + FAD <=> FADH2 + Crotonoyl-CoA (R01175, EC 1.3.3.6). Catalysed by acyl-CoA oxidase: RHA1_ro02047.
- (S)-3-Hydroxybutanoyl-CoA <=> Acetoacetyl-CoA. (S)-3-Hydroxybutanoyl-CoA + NADP+ <=> Acetoacetyl-CoA + NADPH + H+ (R01976, EC 1.1.1.157). Catalysed by 3-hydroxybutyryl-CoA dehydrogenase: hbd1 (RHA1_ro02121), hbd2 (RHA1_ro02208), paaC (RHA1_ro02861), hbd3 (RHA1_ro05099), RHA1_ro11071.
- 2-Oxoglutarate => Succinyl-CoA. 2-Oxoglutarate + CoA + NAD+ <=> Succinyl-CoA + CO2 + NADH + H+ (R08549, EC 1.2.1.105). Catalysed by dihydrolipoyl dehydrogenase: dldH1, dldH2, dldH3, dldH4, lpdA; 2-oxoglutarate dehydrogenase E2 component (dihydrolipoamide succinyltransferase): RHA1_ro00543; multifunctional 2-oxoglutarate metabolism enzyme: odhA.
- alpha-D-Glucose 6-phosphate <=> beta-D-Fructose 6-phosphate (R02740, EC 5.3.1.9). Catalysed by glucose-6-phosphate isomerase: RHA1_ro05567, pgi1, pgi2, pgi3.
- L-Serine => Ammonia + Pyruvate. L-Serine <=> Pyruvate + Ammonia (R00220, EC 4.3.1.17, 4.3.1.19). Catalysed by L-serine dehydratase: RHA1_ro01828, sdaA (RHA1_ro02934), RHA1_ro05336; threonine dehydratase: ilvA (RHA1_ro01065), RHA1_ro01945, RHA1_ro05846.
- Dimethylamine => Methylamine. Dimethylamine + H2O + Electron-transferring flavoprotein <=> Methylamine + Formaldehyde + Reduced electron-transferring flavoprotein (R01588, EC 1.5.8.1). Catalysed by dimethylamine/trimethylamine dehydrogenase: RHA1_ro01789.
- Trimethylamine => Dimethylamine. Trimethylamine + H2O + Electron-transferring flavoprotein <=> Dimethylamine + Formaldehyde + Reduced electron-transferring flavoprotein (R02511, EC 1.5.8.2). Catalysed by dimethylamine/trimethylamine dehydrogenase: RHA1_ro01789.
- D-Gluconic acid => 6-Phospho-D-gluconate. ATP + D-Gluconic acid <=> ADP + 6-Phospho-D-gluconate (R01737, EC 2.7.1.12). Catalysed by gluconokinase: RHA1_ro02362, RHA1_ro03300.
- Formaldehyde => Formate. Formaldehyde + NAD+ + H2O <=> Formate + NADH + H+ (R00604, EC 1.2.1.46). Catalysed by glutathione-independent formaldehyde dehydrogenase: RHA1_ro03081, RHA1_ro03553.
- Formaldehyde => Formate. 2 Formaldehyde + H2O <=> Formate + Methanol (R00614, EC 1.2.98.1). Catalysed by formaldehyde dismutase / methanol dehydrogenase: RHA1_ro06057.
- Formaldehyde => Formate. S-(Hydroxymethyl)glutathione + NAD+ <=> S-Formylglutathione + NADH + H+ (R06983, EC 1.1.1.284). Catalysed by S-(hydroxymethyl)glutathione dehydrogenase / alcohol dehydrogenase: RHA1_ro01205, RHA1_ro05321.
- Formamide => Formate + Ammonia. Formamide + H2O <=> Formate + Ammonia (R00524, EC 3.5.1.49). Catalysed by formamidase: RHA1_ro02124.

Modules complete in this genome:
- Serine biosynthesis, glycerate-3P => serine (M00020)
- Cysteine biosynthesis, serine => cysteine (M00021)
- Formaldehyde assimilation, ribulose monophosphate pathway (M00345)
- Citrate cycle, first carbon oxidation, oxaloacetate => 2-oxoglutarate (M00010)
- Citrate cycle, second carbon oxidation, 2-oxoglutarate => oxaloacetate (M00011)
- Glyoxylate cycle (M00012)
- Glycolysis, core module involving three-carbon compounds (M00002)
- Pentose phosphate pathway (Pentose phosphate cycle) (M00004)
- PRPP biosynthesis, ribose-5P => PRPP (M00005)
- Pentose phosphate pathway, oxidative phase, glucose-6P => ribulose-5P (M00006)
- Glycolysis (Embden-Meyerhof pathway), glucose => pyruvate (M00001)
- Pentose phosphate pathway, non-oxidative phase, fructose-6P => ribose-5P (M00007)
- Entner-Doudoroff pathway, glucose-6P => glyceraldehyde-3P + pyruvate (M00008)
- Citrate cycle (TCA cycle, Krebs cycle) (M00009)
- Propanoyl-CoA metabolism, propanoyl-CoA => succinyl-CoA (M00741)
- Glycine cleavage system (M00621)
- Phosphate acetyltransferase-acetate kinase pathway, acetyl-CoA => acetate (M00579)
- Pentose phosphate pathway, archaea, fructose-6P => ribose-5P (M00580)
- CAM (Crassulacean acid metabolism), dark (M00168)
- Pyruvate oxidation, pyruvate => acetyl-CoA (M00307)
